Secondary bile acid biosynthesis - Campylobacter jejuni 4031
KEGG pathway cjx00121
Organism: Campylobacter jejuni 4031 (Prokaryotes > Bacteria > Campylobacterota > Campylobacter)
Derived from the reference map by orthology, which does not show that the pathway is active here.
Only part of this genome's gene assignments is listed here.
Class: Metabolism > Lipid metabolism

The secondary bile acids are derived from the primary bile acids by the enzymatic action of intestinal bacteria through the process of deconjugation and dehydroxylation. The secondary bile acids in humans include deoxycholic acid and lithocholic acid, formed from the 7alpha-dehydroxylation of cholic acid and chenodeoxycholic acid, respectively.

## Genes
  BN867_08080: 3-oxoacyl-[acyl-carrier protein] reductase [K00076; EC 1.1.1.159]
